One subsystem of P2_C4 (Mvgnu/glyclact), a genome-scale metabolic model of an organism or community that the file does not name: 18 reactions and 1 gene.
The model file names no subsystems; reactions are grouped by the subsystem or pathway that their identifiers have in BiGG, VMH, KEGG or MetaCyc, so a group may be only a fragment of its pathway.

- (R)-3-Hydroxyoctanoyl-[acyl-carrier protein] + CoA ⇌ Acyl carrier protein + (R)-Hydroxyoctanoyl-CoA in the cytosol. 3 Hydroxyacyl ACPCoA Transacylase, no gene assigned.
- (R)-Hydroxyoctanoyl-CoA ⇌ H2O + Trans-Oct-2-enoyl-CoA in the cytosol. 3 hydroxyacyl Coa dehydratase   3R  3 hydroxyoctanoyl CoA, no gene assigned.
- 3-Oxooctanoyl-CoA + H+ + NADPH ⇌ (R)-Hydroxyoctanoyl-CoA + NADP+ in the cytosol. 3R  3 Hydroxyacyl CoANADP oxidoreductase (EC 1.1.1.36), encoded by FAMNLECB_00770.
- 3 Hydroxy 4Z decenic acid + ATP + CoA → 3 Hydroxy 4Z decenoyl CoA + AMP + Diphosphate in the cytosol. R 3 Hydroxyacid Acyl CoA Synthetase  C101, no gene assigned.
- 3 Hydroxy 4Z decenoyl CoA ⇌ 2 trans 4 cis decadienoyl CoA + H2O in the cytosol. 3 hydroxyacyl Coa dehydratase   R  3 hydroxy  4Z  decenyl CoA, no gene assigned.
- 3-Oxodecanoyl-CoA + H+ + NADPH ⇌ (R)-Hydroxydecanoyl-CoA + NADP+ in the cytosol. 3R  3 Hydroxyacyl CoANADP oxidoreductase (EC 1.1.1.36), encoded by FAMNLECB_00770.
- 3-Oxododecanoyl-CoA + H+ + NADPH ⇌ (R)-3-Hydroxydodecanoyl-CoA + NADP+ in the cytosol. R  Hydroxyacyl CoANADP oxidoreductase, encoded by FAMNLECB_00770.
- 3 oxo 6Z dodedecenyl CoA + H+ + NADPH ⇌ 3 hydroxy 6Z dodedecenyl CoA + NADP+ in the cytosol. R  Hydroxyacyl CoANADP oxidoreductase, encoded by FAMNLECB_00770.
- 3-Oxotetradecanoyl-CoA + H+ + NADPH ⇌ (R)-3-hydroxytetradecanoyl-coa + NADP+ in the cytosol. 3R  3 Hydroxyacyl CoANADP oxidoreductase (EC 1.1.1.36), encoded by FAMNLECB_00770.
- 3 oxo 5Z tetradecenyl CoA + H+ + NADPH ⇌ 3 hydroxy 5Z tetradecenyl CoA + NADP+ in the cytosol. R  Hydroxyacyl CoANADP oxidoreductase, encoded by FAMNLECB_00770.
- 3 oxo 7Z tetradecenyl CoA + H+ + NADPH ⇌ (R)-3-hydroxy-cis-myristol-7-eoyl-CoA + NADP+ in the cytosol. R  Hydroxyacyl CoANADP oxidoreductase, encoded by FAMNLECB_00770.
- 3-Oxohexanoyl-CoA + H+ + NADPH ⇌ (R)-Hydroxyhexanoyl-CoA + NADP+ in the cytosol. 3R  3 Hydroxyacyl CoANADP oxidoreductase (EC 1.1.1.36), encoded by FAMNLECB_00770.
- 3 oxoheptanoyl CoA + H+ + NADPH ⇌ 3 Hydroxyheptanoyl CoA + NADP+ in the cytosol. 3R  3 Hydroxyacyl CoANADP oxidoreductase, encoded by FAMNLECB_00770.
- 3 Oxononanoyl CoA + H+ + NADPH ⇌ 3 Hydroxynonanoyl CoA + NADP+ in the cytosol. 3R  3 Hydroxyacyl CoANADP oxidoreductase, encoded by FAMNLECB_00770.
- 3 Oxophenylpentanoyl CoA + H+ + NADPH ⇌ 3 Hydroxyphenylpentanoyl CoA + NADP+ in the cytosol. R  Hydroxyacyl CoANADP oxidoreductase, encoded by FAMNLECB_00770.
- 3 Oxophenylhexanoyl CoA + H+ + NADPH ⇌ 3 Hydroxyphenylhexanoyl CoA + NADP+ in the cytosol. R  Hydroxyacyl CoANADP oxidoreductase, encoded by FAMNLECB_00770.
- 3 Oxophenylnonanoyl CoA + H+ + NADPH ⇌ 3 Hydroxyphenylnonanoyl CoA + NADP+ in the cytosol. R  Hydroxyacyl CoANADP oxidoreductase, encoded by FAMNLECB_00770.
- 3 Oxo 6 acetylthiohexanoyl CoA + H+ + NADPH ⇌ 3 Hydroxy 6 acetylthiohexanoyl CoA + NADP+ in the cytosol. R  Hydroxyacyl CoANADP oxidoreductase, encoded by FAMNLECB_00770.

Subsystem: PHAs Metabolism